A KEGG organism pathway
Organism: Escherichia coli O55:H7 RM12579 (EPEC) (Prokaryotes > Bacteria > Enterobacteria > Escherichia)
Derived from the reference map by orthology, which does not show that the pathway is active here.
Only part of this genome's gene assignments is listed here.

Genes:
dnaK (ECO55CA74_00065): molecular chaperone DnaK [K04043]
groEL (ECO55CA74_23835): chaperonin GroEL [K04077; EC 5.6.1.7]
ECO55CA74_02855: heat shock protein 90 [K04079]
ECO55CA74_07270: cation transport regulator [K07232; EC 4.3.2.7]
ECO55CA74_t25126: tRNA-Met [K14230]
ECO55CA74_t25134: tRNA-Met [K14230]
ECO55CA74_t25160: tRNA-Met [K14230]
ECO55CA74_t25166: tRNA-Met [K14230]
ECO55CA74_t25186: tRNA-Met [K14230]
ECO55CA74_t25202: tRNA-Met [K14230]
ECO55CA74_t25222: tRNA-Met [K14230]
ECO55CA74_t25234: tRNA-Met [K14230]
ECO55CA74_t25236: tRNA-Met [K14230]
ECO55CA74_t25238: tRNA-Met [K14230]
ECO55CA74_t25244: tRNA-Met [K14230]
ECO55CA74_t25246: tRNA-Met [K14230]
ECO55CA74_t25909: tRNA-Met [K14230]

This pathway is Integrated stress response (ISR) signaling pathway - Escherichia coli O55:H7 RM12579 (EPEC).
KEGG pathway elr04156
Class: Cellular Processes > Cell growth and death
